Serotonin and melatonin biosynthesis in Homo sapiens
Subsystem of SR (SysBioChalmers/EnzymeConstrained_humanModels), a genome-scale metabolic model of Homo sapiens. It holds 6 reactions and 9 genes.

reaction | equation | compartment | EC | gene rule | PMID
HMR_4537 | O2 + tetrahydrobiopterin + tryptophan -> 4alpha-hydroxytetrahydrobiopterin + 5-hydroxy-L-tryptophan | cytosol | 1.14.16.4 | TPH1 | -
HMR_4548 | 6-hydroxymelatonin + H+ <-> hydroxide + melatonin | cytosol | 1.14.14.1 | CYP1B1 | 12044950
HMR_4559 | 5-hydroxyindoleacetaldehyde + H2O + NAD+ -> 5-hydroxyindoleacetate + 2 H+ + NADH | cytosol | 1.2.1.3 | ALDH3A2 or ALDH1B1 or ALDH9A1 | 8155713, 8605195
HMR_4560 | 5-hydroxyindoleacetaldehyde + H2O + O2 -> 5-hydroxyindoleacetate + H+ + H2O2 | cytosol | 1.2.3.1 | AOX1 | 11569919, 16143537
HMR_4561 | 5-hydroxyindoleacetaldehyde + H+ + NADPH <-> 5-hydroxytryptophol + NADP+ | cytosol | 1.1.1.1 | ADH5 | 10336614
HMR_4563 | 5-hydroxytryptophol + SAM -> 5-methoxytryptophol + H+ + SAH | cytosol | 2.1.1.6 | COMT or LRRC51 | 7743212, 11821057

Genes: TPH1, CYP1B1, ALDH3A2, ALDH1B1, ALDH9A1, AOX1, ADH5, COMT, LRRC51